Thiamine metabolism in Gardnerella vaginalis
Subsystem of 2702.98 (emmamglass/bacterialvaginosis_interactions), a genome-scale metabolic model of Gardnerella vaginalis. It holds 7 reactions and 5 genes.
The model file names no subsystems; reactions are grouped by the subsystem or pathway that their identifiers have in BiGG, VMH, KEGG or MetaCyc, so a group may be only a fragment of its pathway.
Identifiers like gvh:HMPREF9231_0569 are KEGG genes, often of other species, which seem to stand in for this genome's matching genes.

- Toxopyrimidine + 4-Methyl-5--2-hydroxyethyl-thiazole => Thiamin + H2O in the cytosol. Thiamin Hydrolase (EC 3.5.99.2), encoded by gvh:HMPREF9231_0569.
- ATP + Thiamin <=> TPP + AMP + H+ in the cytosol. Thiamine Pyrophosphokinase (EC 2.7.6.2), encoded by gvg:HMPREF0421_21167.
- H2O + TPP <=> Phosphate + H+ + Thiamine phosphate in the cytosol. Thiamin Diphosphate Phosphohydrolase (EC 3.6.1.15), encoded by psuu:Psuf_007680.
- Thiamine phosphate + H2O => Phosphate + H+ + Thiamin in the cytosol. Rxnqt-4191.D (EC 3.1.3.-, 3.1.3.100, 3.1.3.2), encoded by psuu:Psuf_007680.
- ATP + Toxopyrimidine <=> ADP + H+ + 4-Amino-5-phosphomethyl-2-methylpyrimidine in the cytosol. Hydroxymethylpyrimidine Kinase (Phosphorylating) (EC 2.7.1.49), encoded by gvg:HMPREF0421_20209.
- 4-Amino-5-phosphomethyl-2-methylpyrimidine + ATP <=> 4-Amino-2-methyl-5-diphosphomethylpyrimidine + ADP in the cytosol. Hydroxymethylpyrimidine Phosphokinase (EC 2.7.4.7), encoded by gvg:HMPREF0421_20209.
- ATP + 4-Methyl-5--2-hydroxyethyl-thiazole <=> 4-Methyl-5--2-phosphoethyl-thiazole + ADP + H+ in the cytosol. Hydroxyethylthiazole Kinase (EC 2.7.1.50), encoded by gvh:HMPREF9231_0090.